A KEGG organism pathway
Organism: Mesorhizobium sp. WSM4904 (Prokaryotes > Bacteria > Alphaproteobacteria > Mesorhizobium)
Projected from a reference pathway through KEGG orthologs, so not all of it need apply to this organism.
Only part of this genome's gene assignments is listed here.

## Reaction sequence 1 (genes listed for only part of it)
1. CO2 + D-Ribulose 1,5-bisphosphate => 3-Phospho-D-glycerate. D-Ribulose 1,5-bisphosphate + CO2 + H2O <=> 2 3-Phospho-D-glycerate (R00024, EC 4.1.1.39). Catalysed by ribulose-bisphosphate carboxylase large chain: QAZ47_15490.
2. 3-Phospho-D-glycerate => 3-Phospho-D-glyceroyl phosphate. Reaction R01512.
3. 3-Phospho-D-glyceroyl phosphate => D-Glyceraldehyde 3-phosphate. D-Glyceraldehyde 3-phosphate + Orthophosphate + NAD+ <=> 3-Phospho-D-glyceroyl phosphate + NADH + H+ (R01061, EC 1.2.1.12). Catalysed by glyceraldehyde 3-phosphate dehydrogenase (phosphorylating): gap (QAZ47_08460).
4. D-Glyceraldehyde 3-phosphate <=> Glycerone phosphate (R01015, EC 5.3.1.1). Catalysed by triosephosphate isomerase (TIM): tpiA (QAZ47_20550).
5. D-Glyceraldehyde 3-phosphate + Glycerone phosphate => D-Fructose 1,6-bisphosphate. D-Fructose 1,6-bisphosphate <=> Glycerone phosphate + D-Glyceraldehyde 3-phosphate (R01068, EC 4.1.2.13). Catalysed by fructose-bisphosphate aldolase, class II: fba (QAZ47_15495), fba (QAZ47_29320).
6. D-Fructose 1,6-bisphosphate => D-Fructose 6-phosphate. D-Fructose 1,6-bisphosphate + H2O <=> D-Fructose 6-phosphate + Orthophosphate (R00762, EC 3.1.3.11). Catalysed by fructose-1,6-bisphosphatase I: QAZ47_15510; fructose-1,6-bisphosphatase II / sedoheptulose-1,7-bisphosphatase: glpX (QAZ47_18470).
7. D-Fructose 6-phosphate + D-Glyceraldehyde 3-phosphate <=> D-Erythrose 4-phosphate + D-Xylulose 5-phosphate (R01067, EC 2.2.1.1). Catalysed by transketolase: tkt (QAZ47_08465), tkt (QAZ47_15500).
8. D-Erythrose 4-phosphate + Glycerone phosphate => Sedoheptulose 1,7-bisphosphate. Sedoheptulose 1,7-bisphosphate <=> Glycerone phosphate + D-Erythrose 4-phosphate (R01829, EC 4.1.2.13). Catalysed by fructose-bisphosphate aldolase, class II: fba.
9. From the product of step 7: D-Erythrose 4-phosphate + D-Fructose 6-phosphate => Sedoheptulose 7-phosphate + D-Glyceraldehyde 3-phosphate. Sedoheptulose 7-phosphate + D-Glyceraldehyde 3-phosphate <=> D-Erythrose 4-phosphate + D-Fructose 6-phosphate (R08575, EC 2.2.1.2). Catalysed by transaldolase: fsa (QAZ47_05485).
10. From the product of step 8: Sedoheptulose 1,7-bisphosphate => Sedoheptulose 7-phosphate. Sedoheptulose 1,7-bisphosphate + H2O <=> Sedoheptulose 7-phosphate + Orthophosphate (R01845, EC 3.1.3.11, 3.1.3.37). Catalysed by fructose-1,6-bisphosphatase II / sedoheptulose-1,7-bisphosphatase: glpX.
11. Sedoheptulose 7-phosphate + D-Glyceraldehyde 3-phosphate <=> D-Ribose 5-phosphate + D-Xylulose 5-phosphate (R01641, EC 2.2.1.1). Catalysed by transketolase: tkt.
12. D-Ribose 5-phosphate <=> D-Ribulose 5-phosphate (R01056, EC 5.3.1.6). Catalysed by ribose 5-phosphate isomerase A: rpiA (QAZ47_21560).
13. From the product of step 11: D-Xylulose 5-phosphate => D-Ribulose 5-phosphate. D-Ribulose 5-phosphate <=> D-Xylulose 5-phosphate (R01529, EC 5.1.3.1). Catalysed by ribulose-phosphate 3-epimerase: QAZ47_29575.
14. D-Ribulose 5-phosphate => D-Ribulose 1,5-bisphosphate. Reaction R01523.

## Further reactions
- Oxaloacetate => (S)-Malate. (S)-Malate + NAD+ <=> Oxaloacetate + NADH + H+ (R00342, EC 1.1.1.37). Catalysed by malate dehydrogenase: mdh (QAZ47_04685).
- Pyruvate => Phosphoenolpyruvate. ATP + Pyruvate + Orthophosphate <=> AMP + Phosphoenolpyruvate + Diphosphate (R00206, EC 2.7.9.1). Catalysed by pyruvate, orthophosphate dikinase: ppdK (QAZ47_27960), QAZ47_28120.

Name of this pathway: Carbon fixation in photosynthetic organisms - Mesorhizobium sp. WSM4904
KEGG pathway mews00710
Class: Metabolism > Energy metabolism

## Modules complete in this genome
- CAM (Crassulacean acid metabolism), light (M00169)
